One subsystem of Path2Models BMID000000142672, a genome-scale metabolic model of Sinorhizobium meliloti Rm41: 2 reactions and 3 genes.
The model assigns no subsystems; reactions are grouped by the KEGG pathway of their KEGG reaction, so a group may be only a fragment of its pathway. Arrows are two-way because the pipeline did not curate directions.

reaction | equation | compartment | EC | gene rule | PMID
retinol:NAD+ oxidoreductase | H(+) + NADH(2-) + retinal <-> all-trans-retinol + NAD(+) | intracellular | 1.1.1.1, 1.1.1.105 | BN406_01125 or BN406_04098 or BN406_06487 | -
retinol: NADP+ oxidoreductase | H(+) + retinal + NADPH <-> all-trans-retinol + NADP(+) | intracellular | 1.1.1.-, 1.1.1.105, 1.1.1.300 | BN406_01125 or BN406_04098 or BN406_06487 | -

Genes: BN406_01125, BN406_04098, BN406_06487

Subsystem: Retinol metabolism